One subsystem of bin_25_unicycler (gzampieri/coco_paper), a genome-scale metabolic model of an organism or community that the file does not name: 4 reactions.
The model file names no subsystems; reactions are grouped by the subsystem or pathway that their identifiers have in BiGG, VMH, KEGG or MetaCyc, so a group may be only a fragment of its pathway.

1. Galactosyltransferase LPS O antigen biosynthesis
   Undecaprenyl phosphate + UDPgalactose => UMP + Undecaprenyl-diphosphate-galactose  (cytosol)

2. Rhamnosyl transferase LPS O antigen biosynthesis
   DTDP-L-rhamnose + Undecaprenyl-diphosphate-galactose => DTDP + H+ + Undecaprenyl-diphosphate-galactose-rhamnose  (cytosol)

3. Mannosyl transferase LPS O antigen biosynthesis
   GDP-D-mannose + Undecaprenyl-diphosphate-galactose-rhamnose => GDP + H+ + Undecaprenyl-diphosphate-galactose-rhamnose-mannose  (cytosol)

4. Abequosyl transferase LPS O antigen biosynthesis
   Undecaprenyl-diphosphate-galactose-rhamnose-mannose + CDP-abequose => CDP + H+ + Undecaprenyl diphosphate galactose-rhamnose-mannose-abequose  (cytosol)

Subsystem: Lipopolysaccharide Biosynthesis / Recycling